Bacterial invasion of epithelial cells - Listeria monocytogenes L99 (serotype 4a)
KEGG pathway lml05100
Organism: Listeria monocytogenes L99 (serotype 4a) (Prokaryotes > Bacteria > Bacilli > Listeria)
The steps and any description are KEGG's general ones. This genome's genes are matched to them by orthology.
Class: Human Diseases > Infectious disease: bacterial

## Genes
lmo4a_0371: leucine-rich repeat domain protein (LPXTG motif) [K13730]
inlA (lmo4a_0453): internalin A [K13730]
inlB (lmo4a_0454): internalin B [K13731]
ami (lmo4a_2559): N-acetylmuramoyl-L-alanine amidase, family 2/autolysin [K13731]
